menaquinol-10 biosynthesis in Phycisphaera mikurensis
Subsystem of Phycisphaera-mikurensis (paromita98/RECONSTRUCTION-OF-GENOME-SCALE-METABOLIC-MODEL), a genome-scale metabolic model of Phycisphaera mikurensis. It holds 3 reactions.

1. rxn04674 (rxn04674_c0), EC 2.1.1.163
   S-Adenosyl-L-methionine + Demethylphylloquinone => H+ + S-Adenosyl-homocysteine + Vitamin K1  (cytosol)

2. S-adenosylmethione:2-demthylmenaquinole methyltransferase (menaquinone 8) (rxn08130_c0), EC 2.1.1.163
   S-Adenosyl-L-methionine + 2-Demethylmenaquinol 8 => H+ + S-Adenosyl-homocysteine + Menaquinol 8  (cytosol)

3. RXN-9220 (rxn25456_c0), EC 2.1.1.163
   S-Adenosyl-L-methionine + 2-[(2E,6E,10E,14E,18E)-3,7,11,15,19,23-hexamethyltetracosa-2,6,10,14,18,22-hexaen-1-yl]naphthalene-1,4-diol => H+ + S-Adenosyl-homocysteine + Menaquinol6  (cytosol)